1,3-propanediol biosynthesis (engineered) in Blautia producta
Subsystem of YL58 (AGStecher/OMM12-Resource), a genome-scale metabolic model of Blautia producta. It holds 28 reactions and 8 genes.

1. ATP:D-glucose 6-phosphotransferase (rxn00216_c0), EC 2.7.1.1, 2.7.1.2
   D-Glucose + ATP => H+ + ADP + D-glucose-6-phosphate  (cytosol)
   Genes: QQQ91997_1

2. D-glucose-6-phosphate aldose-ketose-isomerase (rxn00558_c0), EC 5.3.1.9
   D-glucose-6-phosphate <=> D-fructose-6-phosphate  (cytosol)
   Genes: QQQ91495_1

3. ATP:D-fructose-6-phosphate 1-phosphotransferase (rxn00545_c0), EC 2.7.1.11
   ATP + D-fructose-6-phosphate => H+ + ADP + D-fructose-1,6-bisphosphate  (cytosol)
   Genes: QQQ94857_1 or QQQ95264_1

4. D-fructose-1,6-bisphosphate D-glyceraldehyde-3-phosphate-lyase (glycerone-phosphate-forming) (rxn00786_c0), EC 4.1.2.13, 4.1.2.7
   D-fructose-1,6-bisphosphate <=> Glycerone-phosphate + Glyceraldehyde3-phosphate  (cytosol)
   Genes: QQQ93508_1 or QQQ93660_1

5. sn-Glycerol-3-phosphate:NAD+ 2-oxidoreductase (rxn00611_c0), EC 1.1.1.8
   H+ + NADH + Glycerone-phosphate => NAD + Glycerol-3-phosphate  (cytosol)
   Genes: QQQ92806_1

6. Sedoheptulose 1,7-bisphosphate D-glyceraldehyde-3-phosphate-lyase (rxn01334_c0), EC 4.1.2.13, 4.1.2.7
   Sedoheptulose 1,7-bisphosphate <=> Glycerone-phosphate + D-Erythrose4-phosphate  (cytosol)
   Genes: QQQ93508_1 or QQQ93660_1

7. D-Fructose 1-phosphate D-glyceraldehyde-3-phosphate-lyase (rxn01870_c0), EC 4.1.2.13, 4.1.2.7
   D-fructose-1-phosphate <=> Glycerone-phosphate + D-Glyceraldehyde  (cytosol)
   Genes: QQQ93508_1 or QQQ93660_1

8. beta-D-fructose-1,6-bisphosphate D-glyceraldehyde-3-phosphate-lyase (glycerone-phosphate-forming) (rxn15116_c0), EC 4.1.2.13, 4.1.2.7
   1,6-di-O-phosphonato-beta-D-fructofuranose <=> Glycerone-phosphate + Glyceraldehyde3-phosphate  (cytosol)
   Genes: QQQ93508_1 or QQQ93660_1

9. CTP:D-fructose-6-phosphate 1-phosphotransferase (rxn00554_c0), EC 2.7.1.11
   CTP + D-fructose-6-phosphate => H+ + CDP + D-fructose-1,6-bisphosphate  (cytosol)
   Genes: QQQ94857_1 or QQQ95264_1

10. UTP:D-fructose-6-phosphate 1-phosphotransferase (rxn00556_c0), EC 2.7.1.11
   UTP + D-fructose-6-phosphate => H+ + UDP + D-fructose-1,6-bisphosphate  (cytosol)
   Genes: QQQ94857_1 or QQQ95264_1

11. ITP:D-fructose-6-phosphate 1-phosphotransferase (rxn00557_c0), EC 2.7.1.11
   ITP + D-fructose-6-phosphate => H+ + IDP + D-fructose-1,6-bisphosphate  (cytosol)
   Genes: QQQ94857_1 or QQQ95264_1

12. beta-D-Glucose 6-phosphate ketol-isomerase (rxn02380_c0), EC 5.3.1.9
   beta-D-Glucose 6-phosphate <=> D-fructose-6-phosphate  (cytosol)
   Genes: QQQ91495_1

13. alpha-D-Glucose 6-phosphate ketol-isomerase (rxn01977_c0), EC 5.3.1.9
   D-glucose-6-phosphate <=> beta-D-Glucose 6-phosphate  (cytosol)
   Genes: QQQ91495_1

14. ATP:beta-D-glucose 6-phosphotransferase (rxn01169_c0), EC 2.7.1.1, 2.7.1.2
   beta-D-Glucose + ATP => H+ + ADP + beta-D-Glucose 6-phosphate  (cytosol)
   Genes: QQQ91997_1

15. ATP:Sedoheptulose 7-phosphate 1-phosphotransferase (rxn01343_c0), EC 2.7.1.11
   ATP + Sedoheptulose7-phosphate => H+ + ADP + Sedoheptulose 1,7-bisphosphate  (cytosol)
   Genes: QQQ94857_1 or QQQ95264_1

16. CTP:Sedoheptulose 7-phosphate 1-phosphotransferase (rxn01346_c0), EC 2.7.1.11
   CTP + Sedoheptulose7-phosphate => H+ + CDP + Sedoheptulose 1,7-bisphosphate  (cytosol)
   Genes: QQQ94857_1 or QQQ95264_1

17. UTP:Sedoheptulose 7-phosphate 1-phosphotransferase (rxn01347_c0), EC 2.7.1.11
   UTP + Sedoheptulose7-phosphate => H+ + UDP + Sedoheptulose 1,7-bisphosphate  (cytosol)
   Genes: QQQ94857_1 or QQQ95264_1

18. ITP:Sedoheptulose 7-phosphate 1-phosphotransferase (rxn01348_c0), EC 2.7.1.11
   ITP + Sedoheptulose7-phosphate => H+ + IDP + Sedoheptulose 1,7-bisphosphate  (cytosol)
   Genes: QQQ94857_1 or QQQ95264_1

19. ATP:D-tagatose-6-phosphate 1-phosphotransferase (rxn02314_c0), EC 2.7.1.11
   ATP + D-Tagatose 6-phosphate => H+ + ADP + D-Tagatose 1,6-biphosphate  (cytosol)
   Genes: QQQ91365_1 or QQQ94857_1 or QQQ95264_1

20. CTP:D-Tagatose 6-phosphate 1-phosphotransferase (rxn02315_c0), EC 2.7.1.11
   CTP + D-Tagatose 6-phosphate => H+ + CDP + D-Tagatose 1,6-biphosphate  (cytosol)
   Genes: QQQ94857_1 or QQQ95264_1

21. UTP:D-Tagatose 6-phosphate 1-phosphotransferase (rxn02316_c0), EC 2.7.1.11
   UTP + D-Tagatose 6-phosphate => H+ + UDP + D-Tagatose 1,6-biphosphate  (cytosol)
   Genes: QQQ94857_1 or QQQ95264_1

22. ITP:D-Tagatose 6-phosphate 1-phosphotransferase (rxn02317_c0), EC 2.7.1.11
   ITP + D-Tagatose 6-phosphate => H+ + IDP + D-Tagatose 1,6-biphosphate  (cytosol)
   Genes: QQQ94857_1 or QQQ95264_1

23. ATP:alpha-D-glucose 6-phosphotransferase (rxn15249_c0), EC 2.7.1.1, 2.7.1.2
   ATP + ALPHA-D-GLUCOSE => H+ + ADP + 6-O-phosphonato-alpha-D-glucopyranose  (cytosol)
   Genes: QQQ91997_1

24. alpha-D-Glucose 6-phosphate ketol-isomerase (rxn15364_c0), EC 5.3.1.9
   6-O-phosphonato-alpha-D-glucopyranose <=> 6-O-phosphonato-beta-D-fructofuranose  (cytosol)
   Genes: QQQ91495_1

25. CTP:D-fructose-6-phosphate 1-phosphotransferase (rxn15063_c0), EC 2.7.1.11
   CTP + 6-O-phosphonato-beta-D-fructofuranose => H+ + CDP + 1,6-di-O-phosphonato-beta-D-fructofuranose  (cytosol)
   Genes: QQQ94857_1 or QQQ95264_1

26. UTP:D-fructose-6-phosphate 1-phosphotransferase (rxn15065_c0), EC 2.7.1.11
   UTP + 6-O-phosphonato-beta-D-fructofuranose => H+ + UDP + 1,6-di-O-phosphonato-beta-D-fructofuranose  (cytosol)
   Genes: QQQ94857_1 or QQQ95264_1

27. ITP:D-fructose-6-phosphate 1-phosphotransferase (rxn15066_c0), EC 2.7.1.11
   ITP + 6-O-phosphonato-beta-D-fructofuranose => H+ + IDP + 1,6-di-O-phosphonato-beta-D-fructofuranose  (cytosol)
   Genes: QQQ94857_1 or QQQ95264_1

28. ATP:D-fructose-6-phosphate 1-phosphotransferase (rxn15493_c0), EC 2.7.1.11
   ATP + 6-O-phosphonato-beta-D-fructofuranose => H+ + ADP + 1,6-di-O-phosphonato-beta-D-fructofuranose  (cytosol)
   Genes: QQQ94857_1 or QQQ95264_1

Genes: QQQ91997_1, QQQ94857_1, QQQ95264_1, QQQ91495_1, QQQ92806_1, QQQ93508_1, QQQ93660_1, QQQ91365_1